Bacillota_E_sp_3 (MetabioinfomicsLab/Sanguineti_2025_code): map01100 (part 2 of 2)
Organism: an organism or community that the file does not name
280 reactions and 104 genes.

133. (1S,2R)-1-C-(indol-3-yl)glycerol 3-phosphate D-glyceraldehyde-3-phosphate-lyase (rxn01682_c0), EC 4.2.1.20
   Indoleglycerol phosphate <-> indol + Glyceraldehyde3-phosphate  (cytosol)
   Genes: mca_mca_bin_173119_contig_101047_5448_6764
   KEGG R02340; MetaNetX MNXR99889

134. Sedoheptulose-7-phosphate:D-glyceraldehyde-3-phosphate glycolaldehyde transferase (rxn15228_c0), EC 2.2.1.1
   Glyceraldehyde3-phosphate + Sedoheptulose7-phosphate <-> D-Xylulose5-phosphate + alpha-D-Ribose 5-phosphate  (cytosol)
   Genes: mca_mca_bin_173119_contig_31152_7595_6822 and mca_mca_bin_173119_contig_31152_6740_5748

135. ATP:D-ribose-5-phosphate diphosphotransferase (rxn15108_c0), EC 2.7.6.1
   ATP + alpha-D-Ribose 5-phosphate -> H+ + AMP + PRPP  (cytosol)
   Genes: mca_mca_bin_173119_contig_122977_1016_96

136. sedoheptulose-7-phosphate:D-glyceraldehyde-3-phosphate glycolaldehydetransferase (rxn15630_c0), EC 2.2.1.1
   Aminofructose 6-phosphate + alpha-D-Ribose 5-phosphate <-> Sedoheptulose7-phosphate + Iminoerythrose 4-phosphate  (cytosol)
   Genes: mca_mca_bin_173119_contig_31152_7595_6822 and mca_mca_bin_173119_contig_31152_6740_5748

137. D-Sedoheptulose-7-phosphate:thiamin diphosphate glycolaldehydetransferase (rxn04678_c0), EC 2.2.1.1
   Sedoheptulose7-phosphate + TPP <-> ribose-5-phosphate + 2-(1,2-Dihydroxyethyl)-TPP  (cytosol)
   Genes: mca_mca_bin_173119_contig_31152_7595_6822 and mca_mca_bin_173119_contig_31152_6740_5748
   MetaNetX MNXR110600

138. D-Sedoheptulose-7-phosphate:thiamin diphosphate glycolaldehydetransferase (rxn15640_c0), EC 2.2.1.1
   Sedoheptulose7-phosphate + TPP <-> 2-(1,2-Dihydroxyethyl)-TPP + alpha-D-Ribose 5-phosphate  (cytosol)
   Genes: mca_mca_bin_173119_contig_31152_7595_6822 and mca_mca_bin_173119_contig_31152_6740_5748

139. ATP:3-phospho-D-glycerate 1-phosphotransferase (rxn01100_c0), EC 2.7.2.3
   ATP + 3-Phosphoglycerate <-> ADP + 1,3-Bisphospho-D-glycerate  (cytosol)
   Genes: mca_mca_bin_173119_contig_106599_2200_3345
   KEGG R01512; MetaNetX MNXR102538

140. 5,10-methylenetetrahydromethanopterin:glycine hydroxymethyltransferase (rxn15964_c0), EC 2.1.2.1
   L-Serine + H4MPT -> H2O + Glycine + 5,10-Methylenetetrahydromethanopterin  (cytosol)
   Genes: mca_mca_bin_173119_contig_4114_5_937 Closed in the default model.

141. IMP:NAD+ oxidoreductase (rxn00834_c0), EC 1.1.1.205, 1.2.1.14
   H2O + NAD + IMP <-> H+ + NADH + XMP  (cytosol)
   Genes: mca_mca_bin_173119_contig_179266_505_1656
   KEGG R01130; MetaNetX MNXR100830

142. (S)-malate:NAD+ oxidoreductase (decarboxylating) (rxn00159_c0), EC 1.1.1.38
   NAD + L-Malate -> NADH + CO2 + Pyruvate  (cytosol)
   Genes: mca_mca_bin_173119_contig_95829_1366_197
   KEGG R00214; MetaNetX MNXR101446

143. (S)-Malate:NADP+ oxidoreductase(oxaloacetate-decarboxylating) (rxn00161_c0), EC 1.1.1.40
   NADP + L-Malate -> NADPH + CO2 + Pyruvate  (cytosol)
   Genes: mca_mca_bin_173119_contig_95829_1366_197
   KEGG R00216; MetaNetX MNXR101443

144. UTP:alpha-D-glucose-1-phosphate uridylyltransferase (rxn00213_c0), EC 2.7.7.9
   UTP + Glucose-1-phosphate <-> PPi + UDP-glucose  (cytosol)
   Genes: mca_mca_bin_173119_contig_42417_1781_954
   MetaNetX MNXR100022

145. UDPglucose 4-epimerase (rxn00214_c0), EC 5.1.3.2
   UDP-glucose <-> UDP-galactose  (cytosol)
   Genes: mca_mca_bin_173119_contig_133085_2014_1064
   MetaNetX MNXR105057

146. cellobiose glucohydrolase (rxn00222_c0), EC 3.2.1.21
   H2O + CELB -> 2 D-Glucose  (cytosol)
   Genes: mca_mca_bin_173119_contig_68636_3409_4707

147. beta-glucosidase (methyl-alpha-D-glucoside) (rxn09978_c0), EC 3.2.1.21
   H2O + alpha-Methyl-D-glucoside <-> D-Glucose + Methanol  (cytosol)
   Genes: mca_mca_bin_173119_contig_68636_3409_4707

148. beta-glucosidase (rxn09979_c0), EC 3.2.1.21
   H2O + beta-Methylglucoside <-> D-Glucose + Methanol  (cytosol)
   Genes: mca_mca_bin_173119_contig_68636_3409_4707

149. lysine racemase (rxn00320_c0), EC 5.1.1.5
   L-Lysine <-> D-Lysine  (cytosol)
   Genes: mca_mca_bin_173119_contig_35927_468_1523
   KEGG R00460; MetaNetX MNXR101263

150. L-lysine carboxy-lyase (cadaverine-forming) (rxn00322_c0), EC 4.1.1.18
   H+ + L-Lysine -> CO2 + Cadaverine  (cytosol)
   Genes: mca_mca_bin_173119_contig_53402_1814_51
   KEGG R00462; MetaNetX MNXR101256

151. arginine racemase (rxn00406_c0), EC 5.1.1.9
   L-Arginine <-> D-Arginine  (cytosol)
   Genes: mca_mca_bin_173119_contig_35927_468_1523
   KEGG R00567; MetaNetX MNXR106586

152. Sarcosine:oxygen oxidoreductase (demethylating) (rxn00433_c0), EC 1.5.3.1
   H2O + O2 + Sarcosine -> Glycine + H2O2 + Formaldehyde  (cytosol)
   Genes: mca_mca_bin_173119_contig_102348_933_7 and mca_mca_bin_173119_contig_19746_1943_795
   KEGG R00610; MetaNetX MNXR104272

153. O-acetyl-L-homoserine:methanethiol 3-amino-3-carboxypropyltransferase (rxn00453_c0), EC 2.5.1.49
   MTTL + O-Acetyl-L-homoserine -> H+ + L-Methionine + Acetate  (cytosol)
   Genes: mca_mca_bin_173119_contig_155851_1370_2533
   KEGG R00651; MetaNetX MNXR95634

154. ornithine racemase (rxn00472_c0), EC 5.1.1.9
   Ornithine <-> D-Ornithine  (cytosol)
   Genes: mca_mca_bin_173119_contig_35927_468_1523
   KEGG R00672; MetaNetX MNXR106636

155. L-phenylalanine ammonia-lyase (trans-cinnamate-forming) (rxn00495_c0), EC 4.3.1.23, 4.3.1.25
   L-Phenylalanine -> NH3 + (E)-Cinnamate  (cytosol)
   Genes: mca_mca_bin_173119_contig_100275_3478_4986
   KEGG R00697; MetaNetX MNXR106649

156. Glycolate:NAD+ oxidoreductase (rxn00512_c0), EC 1.1.1.29
   NAD + Glycolate -> H+ + NADH + Glyoxalate  (cytosol)
   Genes: mca_mca_bin_173119_contig_162778_903_1
   KEGG R00717; MetaNetX MNXR100331

157. L-tyrosine ammonia-lyase (trans-p-hydroxycinnamate-forming) (rxn00530_c0), EC 4.3.1.23, 4.3.1.25
   L-Tyrosine -> NH3 + 4-Coumarate  (cytosol)
   Genes: mca_mca_bin_173119_contig_100275_3478_4986
   KEGG R00737; MetaNetX MNXR106661

158. 4-Coumarate:oxygen oxidoreductase (rxn11971_c0), EC 1.14.18.1, 1.14.17.2
   O2 + 4-Coumarate -> H2O + Caffeoquinone  (cytosol)
   Genes: mca_mca_bin_173119_contig_101047_8742_7513 or mca_mca_bin_173119_contig_141675_1942_578

159. D-glucosamine-6-phosphate aminohydrolase (ketol isomerizing) (rxn00552_c0), EC 3.5.99.6, 5.3.1.10
   H2O + D-Glucosamine phosphate -> NH3 + D-fructose-6-phosphate  (cytosol)
   Genes: mca_mca_bin_173119_contig_130364_1292_570
   KEGG R00765; MetaNetX MNXR99905

160. sucrose glucohydrolase (rxn00575_c0), EC 3.2.1.20
   H2O + Sucrose -> D-Glucose + D-Fructose  (cytosol)
   Genes: mca_mca_bin_173119_contig_68636_3409_4680
   KEGG R00801, R06087; MetaNetX MNXR104638

161. 3-aminopropanal:NAD+ oxidoreductase (rxn00653_c0), EC 1.2.1.3, 1.1.1.70
   2 H+ + NADH + beta-Alanine <-> H2O + NAD + 3-Aminopropanal  (cytosol)
   Genes: mca_mca_bin_173119_contig_106599_1041_2027
   KEGG R00904; MetaNetX MNXR95748

162. Cytosine aminohydrolase (rxn00717_c0), EC 3.5.4.1
   H2O + H+ + Cytosine -> NH3 + Uracil  (cytosol)
   Genes: mca_mca_bin_173119_contig_155851_9_1271
   KEGG R00974; MetaNetX MNXR96927

163. methyloxaloacetate carboxy-lyase (2-oxobutanoate-forming) (rxn00736_c0), EC 4.1.1.3, 7.2.4.2, 4.1.1.112
   H+ + Methyloxaloacetate -> CO2 + 2-Oxobutyrate  (cytosol)
   Genes: mca_mca_bin_173119_contig_171993_5045_6154 or mca_mca_bin_173119_contig_95829_1366_197
   KEGG R00995; MetaNetX MNXR106780

164. Glycerone phosphate phosphohydrolase (alkaline optimum) (rxn00743_c0), EC 3.1.3.1
   H2O + Glycerone-phosphate -> Phosphate + Glycerone  (cytosol)
   Genes: mca_mca_bin_173119_contig_59134_1493_2299
   KEGG R01010; MetaNetX MNXR95764

165. Biotin:CoA ligase (AMP-forming) (rxn00792_c0), EC 6.3.4.15
   ATP + BIOT -> PPi + Biotinyl-5-AMP  (cytosol)
   Genes: mca_mca_bin_173119_contig_140896_2444_1482
   KEGG R01074; MetaNetX MNXR96208

166. Biotinyl-5'-AMP:apo-[carboxylase] ligase (AMP-forming) (rxn06864_c0), EC 6.3.4.15
   Biotinyl-5-AMP + Apo-[carboxylase] -> H+ + AMP + Holo-[carboxylase]  (cytosol)
   Genes: mca_mca_bin_173119_contig_140896_2444_1482
   KEGG R05145; MetaNetX MNXR109352

167. (S)-malate hydro-lyase (fumarate-forming) (rxn00799_c0), EC 4.2.1.2
   L-Malate <-> H2O + Fumarate  (cytosol)
   Genes: mca_mca_bin_173119_contig_95829_2701_1478
   KEGG R01082; MetaNetX MNXR99705

168. Fumarate dependent DHORD (rxn13251_c0), EC 1.3.98.1, 1.3.3.1
   Fumarate + S-Dihydroorotate -> Succinate + Orotate  (cytosol)
   Genes: mca_mca_bin_173119_contig_93353_1381_476
   KEGG R01867; MetaNetX MNXR97425

169. L-leucine:NAD+ oxidoreductase(deaminating) (rxn00804_c0), EC 1.4.1.9
   H2O + NAD + L-Leucine <-> H+ + NADH + NH3 + 4MOP  (cytosol)
   Genes: mca_mca_bin_173119_contig_35183_2467_1421
   KEGG R01088; MetaNetX MNXR101096

170. L-histidine ammonia-lyase (urocanate-forming) (rxn00867_c0), EC 4.3.1.3
   L-Histidine -> NH3 + Urocanate  (cytosol)
   Genes: mca_mca_bin_173119_contig_100275_3478_4965
   KEGG R01168; MetaNetX MNXR100639

171. 4,5-Dihydro-4-oxo-5-imidazolepropanoate hydro-lyase (rxn02085_c0), EC 4.2.1.49
   H2O + Urocanate -> H+ + 4-Imidazolone-5-propanoate  (cytosol)
   Genes: mca_mca_bin_173119_contig_145960_650_2278
   KEGG R02914; MetaNetX MNXR105150

172. 4-imidazolone-5-propanoate amidohydrolase (rxn01642_c0), EC 3.5.2.7
   H2O + H+ + 4-Imidazolone-5-propanoate -> N-Formimino-L-glutamate  (cytosol)
   Genes: mca_mca_bin_173119_contig_100275_5043_6242
   KEGG R02288; MetaNetX MNXR100896

173. 5-Methylcytosine aminohydrolase (rxn01025_c0), EC 3.5.4.1
   H2O + H+ + 5-Methylcytosine -> NH3 + Thymine  (cytosol)
   Genes: mca_mca_bin_173119_contig_155851_9_1271
   KEGG R01411; MetaNetX MNXR101425

174. L-Valine:NAD+ oxidoreductase(deaminating) (rxn01045_c0), EC 1.4.1.9
   H2O + NAD + L-Valine <-> H+ + NADH + NH3 + 3-Methyl-2-oxobutanoate  (cytosol)
   Genes: mca_mca_bin_173119_contig_35183_2467_1421
   KEGG R01434; MetaNetX MNXR105183

175. UDP-L-arabinose 4-epimerase (rxn01075_c0), EC 5.1.3.5
   UDP-L-arabinose <-> UDP-xylose  (cytosol)
   Genes: mca_mca_bin_173119_contig_133085_2020_1067
   MetaNetX MNXR105012

176. ATP:dAMP phosphotransferase (rxn01127_c0), EC 2.7.4.3
   ATP + H+ + dAMP <-> ADP + dADP  (cytosol)
   Genes: mca_mca_bin_173119_contig_163703_2724_2080
   KEGG R01547; MetaNetX MNXR96117

177. glycosyl hydrolase family 35 protein (rxn01228_c0), EC 3.2.1.23
   H2O + Lactose-6-phosphate -> Phosphate + LACT  (cytosol)
   Genes: mca_mca_bin_173119_contig_169127_139_2160

178. Lactose galactohydrolase (rxn00816_c0), EC 3.2.1.108
   H2O + LACT -> D-Glucose + Galactose  (cytosol)
   Genes: mca_mca_bin_173119_contig_169127_139_2160
   KEGG R01100, R06114; MetaNetX MNXR101000

179. Lactose galactohydrolase (rxn15230_c0), EC 3.2.1.108
   H2O + LACT -> Galactose + ALPHA-D-GLUCOSE  (cytosol)
   Genes: mca_mca_bin_173119_contig_169127_139_2160

180. Lactose galactohydrolase (rxn15582_c0), EC 3.2.1.108
   H2O + LACT -> beta D-Galactose + ALPHA-D-GLUCOSE  (cytosol)
   Genes: mca_mca_bin_173119_contig_169127_139_2160

181. Lactase (rxn15588_c0), EC 3.2.1.108
   H2O + LACT -> beta-D-Glucose + beta D-Galactose  (cytosol)
   Genes: mca_mca_bin_173119_contig_169127_139_2160

182. 3-Sulfo-L-alanine carboxy-lyase (taurine-forming) (rxn01231_c0), EC 4.1.1.29
   H+ + L-Cysteate -> CO2 + Taurine  (cytosol)
   Genes: mca_mca_bin_173119_contig_70851_628_1803
   KEGG R01682; MetaNetX MNXR101032

183. D-Glyceraldehyde:NAD+ oxidoreductase (rxn01286_c0), EC 1.2.1.3, 1.1.1.70
   H2O + NAD + D-Glyceraldehyde -> 2 H+ + NADH + Glycerate  (cytosol)
   Genes: mca_mca_bin_173119_contig_106599_1041_2027
   KEGG R01752; MetaNetX MNXR100310

184. (S)-3-Hydroxybutanoyl-CoA:NADP+ oxidoreductase (rxn01452_c0), EC 1.1.1.157
   H+ + NADPH + Acetoacetyl-CoA -> NADP + (S)-3-Hydroxybutyryl-CoA  (cytosol)
   Genes: mca_mca_bin_173119_contig_40410_2449_3222
   KEGG R01976; MetaNetX MNXR100565

185. (S)-Dihydroorotate amidohydrolase (rxn01465_c0), EC 3.5.2.3
   H2O + S-Dihydroorotate <-> H+ + N-Carbamoyl-L-aspartate  (cytosol)
   Genes: mca_mca_bin_173119_contig_108148_2048_3211 or mca_mca_bin_173119_contig_115578_273_1841 or mca_mca_bin_173119_contig_115779_1795_356 or mca_mca_bin_173119_contig_126590_955_2
   KEGG R01993; MetaNetX MNXR97428

186. L-Tyrosine,L-dopa:oxygen oxidoreductase (rxn01497_c0), EC 1.14.18.1, 1.14.17.2
   O2 + L-Tyrosine -> H2O + Dopaquinone  (cytosol)
   Genes: mca_mca_bin_173119_contig_101047_8742_7513 or mca_mca_bin_173119_contig_141675_1942_578
   MetaNetX MNXR116062

187. thiamin monophosphate phosphohydrolase (rxn01539_c0), EC 3.1.3.1
   H2O + Thiamine phosphate -> Phosphate + Thiamin  (cytosol)
   Genes: mca_mca_bin_173119_contig_59134_1493_2299
   KEGG R02135; MetaNetX MNXR104823

188. L-Isoleucine:NAD+ oxidoreductase(deaminating) (rxn01573_c0), EC 1.4.1.9
   H2O + NAD + L-Isoleucine <-> H+ + NADH + NH3 + 3MOP  (cytosol)
   Genes: mca_mca_bin_173119_contig_35183_2467_1421
   KEGG R02196; MetaNetX MNXR107368

189. Hydroquinone:oxygen oxidoreductase (rxn01699_c0), EC 1.14.18.1, 1.14.17.2
   O2 + 2 Quinol -> 2 H2O + 2 Chinone  (cytosol)
   Genes: mca_mca_bin_173119_contig_101047_8742_7513 or mca_mca_bin_173119_contig_141675_1942_578
   KEGG R02363; MetaNetX MNXR107465

190. Monophenol,L-dopa:oxygen oxidoreductase (rxn01716_c0), EC 1.14.18.1, 1.14.17.2
   O2 + H+ + NADH + Tyramine -> H2O + NAD + Dopamine  (cytosol)
   Genes: mca_mca_bin_173119_contig_101047_8742_7513 or mca_mca_bin_173119_contig_141675_1942_578
   KEGG R02383; MetaNetX MNXR107479

191. Indole-3-acetaldehyde:NAD+ oxidoreductase (rxn01937_c0), EC 1.2.1.3, 1.1.1.70
   H2O + NAD + Indoleacetaldehyde <-> 2 H+ + NADH + Indoleacetate  (cytosol)
   Genes: mca_mca_bin_173119_contig_106599_1041_2027
   KEGG R02678; MetaNetX MNXR95744

192. N6-Acetyl-LL-2,6-diaminoheptanedioate amidohydrolase (rxn01972_c0), EC 3.5.1.47, 3.1.1.62
   H2O + N-acetyl-LL-2,6-diaminopimelate -> Acetate + LL-2,6-Diaminopimelate  (cytosol)
   Genes: mca_mca_bin_173119_contig_128755_331_1500
   KEGG R02733; MetaNetX MNXR97140

193. LL-2,6-Diaminoheptanedioate 2-epimerase (rxn01974_c0), EC 5.1.1.7
   LL-2,6-Diaminopimelate <-> meso-2,6-Diaminopimelate  (cytosol)
   Genes: mca_mca_bin_173119_contig_79290_6220_5378
   KEGG R02735; MetaNetX MNXR97143

194. meso-2,6-diaminoheptanedioate:NADP+ oxidoreductase (deaminating) (rxn01991_c0), EC 1.4.1.16
   H2O + NADP + meso-2,6-Diaminopimelate <-> H+ + NADPH + NH3 + L-2-Amino-6-oxopimelate  (cytosol)
   Genes: mca_mca_bin_173119_contig_29305_3568_2681
   KEGG R02755; MetaNetX MNXR107706

195. Creatinine iminohydrolase (rxn02090_c0), EC 3.5.4.1
   H2O + H+ + Creatinine -> NH3 + N-Methylhydantoin  (cytosol)
   Genes: mca_mca_bin_173119_contig_155851_9_1271
   KEGG R02922; MetaNetX MNXR107828

196. 2-Propyn-1-al:NAD+ oxidoreductase (rxn02106_c0), EC 1.2.1.3, 1.1.1.70
   H2O + NAD + 2-Propyn-1-al <-> 2 H+ + NADH + Propynoate  (cytosol)
   Genes: mca_mca_bin_173119_contig_106599_1041_2027
   KEGG R02940; MetaNetX MNXR107839

197. D-Glucuronolactone:NAD+ oxidoreductase (rxn02122_c0), EC 1.2.1.3, 1.1.1.70
   2 H2O + NAD + Glucurone -> 3 H+ + NADH + D-Glucarate  (cytosol)
   Genes: mca_mca_bin_173119_contig_106599_1041_2027
   KEGG R02957; MetaNetX MNXR95753

198. dTDPglucose 4-epimerase (rxn02138_c0), EC 5.1.3.2
   dTDPglucose <-> dTDP-galactose  (cytosol)
   Genes: mca_mca_bin_173119_contig_133085_2014_1064
   KEGG R02984; MetaNetX MNXR107867

199. ATP:nicotinamide-nucleotide adenylyltransferase (rxn02155_c0), EC 2.7.7.18
   ATP + Nicotinate ribonucleotide <-> PPi + Deamido-NAD  (cytosol)
   Genes: mca_mca_bin_173119_contig_164287_2142_2741
   KEGG R03005; MetaNetX MNXR101978

200. 4-Nitrophenyl phosphate phosphohydrolase (rxn02166_c0), EC 3.1.3.1
   H2O + 4-Nitrophenyl phosphate -> Phosphate + PNP  (cytosol)
   Genes: mca_mca_bin_173119_contig_59134_1493_2299
   KEGG R03024; MetaNetX MNXR107896

201. 4-Trimethylammoniobutanal:NAD+ 1-oxidoreductase (rxn02350_c0), EC 1.2.1.3, 1.1.1.70
   H2O + NAD + 4-Trimethylammoniobutanal <-> 2 H+ + NADH + gamma-butyrobetaine  (cytosol)
   Genes: mca_mca_bin_173119_contig_106599_1041_2027
   KEGG R03283; MetaNetX MNXR108074

202. 3,4-Dihydroxyphenylacetaldehyde:NAD+ oxidoreductase (rxn02364_c0), EC 1.2.1.3, 1.1.1.70
   H2O + NAD + Protocatechuatealdehyde <-> 2 H+ + NADH + Homoprotocatechuate  (cytosol)
   Genes: mca_mca_bin_173119_contig_106599_1041_2027
   KEGG R03300; MetaNetX MNXR94831

203. beta-D-Galactosyl-1,4-beta-D-glucosylceramide galactohydrolase (rxn02409_c0), EC 3.2.1.23
   H2O + LacCer -> beta D-Galactose + Glucocerebroside  (cytosol)
   Genes: mca_mca_bin_173119_contig_169127_139_2160

204. O3-Acetyl-L-serine acetate-lyase (adding hydrogen sulfide) (rxn02571_c0), EC 2.5.1.47
   O-Acetyl-L-serine + Selenide -> H+ + Acetate + Selenocysteine  (cytosol)
   Genes: mca_mca_bin_173119_contig_143898_4430_3507
   KEGG R03601; MetaNetX MNXR95414

205. (S)-Methylmalonate semialdehyde:NAD+ oxidoreductase (rxn02729_c0), EC 1.2.1.3, 1.1.1.70
   H2O + NAD + 3-Oxo-2-methylpropanoate <-> 2 H+ + NADH + Methylmalonate  (cytosol)
   Genes: mca_mca_bin_173119_contig_106599_1041_2027

206. (3R)-beta-Leucine:NAD+ oxidoreductase(deaminating) (rxn02783_c0), EC 1.4.1.9
   H2O + NAD + L-beta-Leucine <-> H+ + NADH + NH3 + beta-Ketoisocaproate  (cytosol)
   Genes: mca_mca_bin_173119_contig_35183_2467_1421

207. Imidazole acetaldehyde:NAD+ oxidoreductase (rxn02853_c0), EC 1.2.1.3, 1.1.1.70
   H2O + NAD + Imidazole acetaldehyde <-> 2 H+ + NADH + 4-Imidazoleacetate  (cytosol)
   Genes: mca_mca_bin_173119_contig_106599_1041_2027
   KEGG R04065; MetaNetX MNXR95745

208. 3-Methylcrotonoyl-CoA:carbon-dioxide ligase (ADP-forming) (rxn02889_c0), EC 6.4.1.4
   ATP + H2CO3 + Dimethylacryloyl-CoA -> ADP + Phosphate + H+ + 3-Methylglutaconyl-CoA  (cytosol)
   Genes: mca_mca_bin_173119_contig_171993_2549_4084
   KEGG R04138; MetaNetX MNXR101411

209. 3alpha,7alpha-Dihydroxy-5beta-cholestan-26-al:NAD+ oxidoreductase (rxn03106_c0), EC 1.2.1.3, 1.1.1.70
   H2O + NAD + 3alpha,7alpha-Dihydroxy-5beta-cholestan-26-al <-> 2 H+ + NADH + 3alpha,7alpha-Dihydroxy-5beta-cholestanate  (cytosol)
   Genes: mca_mca_bin_173119_contig_106599_1041_2027
   KEGG R04506; MetaNetX MNXR108934

210. ATP:4-amino-2-methyl-5-phosphomethylpyrimidine phosphotransferase (rxn03108_c0), EC 2.7.4.7
   ATP + H+ + 4-Amino-5-phosphomethyl-2-methylpyrimidine <-> ADP + 4-Amino-2-methyl-5-diphosphomethylpyrimidine  (cytosol)
   Genes: mca_mca_bin_173119_contig_168758_1737_1060
   KEGG R04509; MetaNetX MNXR103045

211. 2-Amino-4-hydroxy-6-(erythro-1,2,3-trihydroxypropyl) dihydropteridine triphosphate phosphohydrolase (alkaline optimum) (rxn03167_c0), EC 3.1.3.1
   3 H2O + 7,8-Dihydroneopterin 3'-triphosphate -> 3 Phosphate + 2 H+ + Dihydroneopterin  (cytosol)
   Genes: mca_mca_bin_173119_contig_59134_1493_2299
   MetaNetX MNXR95665

212. 3-Ketolactose galactohydrolase (rxn03273_c0), EC 3.2.1.23
   H2O + 3-Ketolactose -> beta-D-Glucose + 3-Keto-beta-D-galactose  (cytosol)
   Genes: mca_mca_bin_173119_contig_169127_139_2160
   KEGG R04783, R06144; MetaNetX MNXR109113

213. 3,4-Dihydroxymandelaldehyde:NAD+ oxidoreductase (rxn03335_c0), EC 1.2.1.3, 1.1.1.70
   H2O + NAD + 3,4-Dihydroxymandelaldehyde <-> 2 H+ + NADH + Dihydroxymandelic acid  (cytosol)
   Genes: mca_mca_bin_173119_contig_106599_1041_2027
   KEGG R04882; MetaNetX MNXR109188

214. 5,6-Dihydroxyindole:oxygen oxidoreductase (rxn03337_c0), EC 1.14.18.1, 1.14.17.2
   O2 + 2 DHI -> 2 H2O + 2 Indole-5,6-quinone  (cytosol)
   Genes: mca_mca_bin_173119_contig_101047_8742_7513 or mca_mca_bin_173119_contig_141675_1942_578
   KEGG R04884; MetaNetX MNXR109190

215. 3-Methoxy-4-hydroxyphenylglycolaldehyde:NAD+ oxidoreductase (rxn03343_c0), EC 1.2.1.3, 1.1.1.70
   H2O + NAD + 3-Methoxy-4-hydroxyphenylglycolaldehyde <-> 2 H+ + NADH + Vanillylmandelic acid  (cytosol)
   Genes: mca_mca_bin_173119_contig_106599_1041_2027
   KEGG R04891; MetaNetX MNXR109196

216. 5-Hydroxyindoleacetaldehyde:NAD+ oxidoreductase (rxn03354_c0), EC 1.2.1.3, 1.1.1.70
   H2O + NAD + 5-Hydroxyindoleacetaldehyde <-> 2 H+ + NADH + 5-Hydroxyindoleacetate  (cytosol)
   Genes: mca_mca_bin_173119_contig_106599_1041_2027
   KEGG R04903; MetaNetX MNXR109205

217. beta-D-Glucosyl-2-coumarinate glucohydrolase (rxn03402_c0), EC 3.2.1.21
   H2O + beta-D-Glucosyl-2-coumarinate -> D-Glucose + 2-Coumarinate  (cytosol)
   Genes: mca_mca_bin_173119_contig_68636_3409_4707

218. N4-Acetylaminobutanal:NAD+ oxidoreductase (rxn03423_c0), EC 1.2.1.3, 1.1.1.70
   H2O + NAD + N4-Acetylaminobutanal <-> 2 H+ + NADH + 4-Acetamidobutanoate  (cytosol)
   Genes: mca_mca_bin_173119_contig_106599_1041_2027
   KEGG R05050; MetaNetX MNXR101805

219. Gal-beta1->3GalNAc-beta1->4Gal-beta1->4Glc-beta1->1'Cer galactohydrolase (rxn03462_c0), EC 3.2.1.23
   H2O + GA1 -> Galactose + GA2  (cytosol)
   Genes: mca_mca_bin_173119_contig_169127_139_2160
   KEGG R05112, R05994; MetaNetX MNXR109324

220. Chloroacetaldehyde:NAD+ oxidoreductase (rxn03598_c0), EC 1.2.1.3, 1.1.1.70
   H2O + NAD + 2-Chloroethanal <-> 2 H+ + NADH + Chloroacetic acid  (cytosol)
   Genes: mca_mca_bin_173119_contig_106599_1041_2027
   KEGG R05286; MetaNetX MNXR109457

221. (S)-3-Hydroxybutanoyl-CoA:NADP+ oxidoreductase (rxn03861_c0), EC 1.1.1.157
   2 H+ + NADPH + Acetoacetyl-CoA -> NADP + 3-Hydroxybutanoyl-CoA  (cytosol)
   Genes: mca_mca_bin_173119_contig_40410_2449_3222
   KEGG R05576; MetaNetX MNXR109694

222. D-alanine:oxygen oxidoreductase (deaminating) (rxn04092_c0), EC 1.4.3.19
   H2O + O2 + D-Alanine -> NH3 + Pyruvate + H2O2  (cytosol)
   Genes: mca_mca_bin_173119_contig_19746_1943_795
   KEGG R05861; MetaNetX MNXR97134

223. sarcosine:oxygen oxidoreductase (deaminating) (rxn04093_c0), EC 1.4.3.19
   H2O + O2 + Sarcosine -> H2O2 + Glyoxalate + Methanamine  (cytosol)
   Genes: mca_mca_bin_173119_contig_19746_1943_795
   KEGG R05862; MetaNetX MNXR109895

224. N-ethylglycine:oxygen oxidoreductase (deaminating) (rxn04094_c0), EC 1.4.3.19
   H2O + O2 + N-Ethylglycine -> H2O2 + Glyoxalate + Ethylamine  (cytosol)
   Genes: mca_mca_bin_173119_contig_19746_1943_795
   KEGG R05863; MetaNetX MNXR109896

225. Aldehyde:NAD+ oxidoreductase (rxn04234_c0), EC 1.2.1.3, 1.1.1.70
   H2O + NAD + Perillaldehyde <-> 2 H+ + NADH + Perillic acid  (cytosol)
   Genes: mca_mca_bin_173119_contig_106599_1041_2027
   KEGG R06366; MetaNetX MNXR110183

226. 5,10-methylenetetrahydrofolate,NADPH:dUMP C-methyltransferase (rxn04464_c0), EC 2.1.1.148
   5-10-Methylenetetrahydrofolate + dUMP + FADH2 -> H+ + Tetrahydrofolate + FAD + dTMP  (cytosol)
   Genes: mca_mca_bin_173119_contig_51403_105_920

227. (S)-3-hydroxyacyl-CoA:NAD+ oxidoreductase (rxn04750_c0), EC 1.1.1.157
   H+ + NADH + 3-Oxoadipyl-CoA -> NAD + (3S)-3-Hydroxyadipyl-CoA  (cytosol)
   Genes: mca_mca_bin_173119_contig_40410_2449_3222
   KEGG R06941; MetaNetX MNXR100555

228. O3-acetyl-L-serine:thiosulfate 2-amino-2-carboxyethyltransferase (reducing, L-cysteine-forming) (rxn05733_c0), EC 2.5.1.49
   O-Acetyl-L-serine + H2S2O3 + trdrd -> H+ + Acetate + L-Cysteine + trdox + Sulfite  (cytosol)
   Genes: mca_mca_bin_173119_contig_143898_4430_3507 or mca_mca_bin_173119_contig_155851_1370_2533
   KEGG R04859; MetaNetX MNXR95636

229. Maltodextrin glucosidase (maltotriose) (rxn05746_c0), EC 3.2.1.20
   H2O + Amylotriose -> Maltose + D-Glucose  (cytosol)
   Genes: mca_mca_bin_173119_contig_68636_3409_4680
   MetaNetX MNXR101619

230. maltose glucohydrolase (rxn00022_c0), EC 3.2.1.20
   H2O + Maltose -> 2 D-Glucose  (cytosol)
   Genes: mca_mca_bin_173119_contig_68636_3409_4680
   KEGG R00028; MetaNetX MNXR101350

231. D-Glucoside glucohydrolase (rxn06403_c0), EC 3.2.1.21
   H2O + D-Glucoside -> D-Glucose + ROH  (cytosol)
   Genes: mca_mca_bin_173119_contig_68636_3409_4707

232. RS-CH2-CH(NH3+)COO- thiol-lyase (deaminating) (rxn06404_c0), EC 4.4.1.8, 4.4.1.13
   H2O + H+ + S-Aryl-L-cysteine -> NH3 + Pyruvate + RSH  (cytosol)
   Genes: mca_mca_bin_173119_contig_155851_1358_2539
   KEGG R03528; MetaNetX MNXR108231

233. Biotin:apo-[acetyl-CoA:carbondioxide ligase (ADP-forming)] ligase (AMP-forming) (rxn06726_c0), EC 6.3.4.15
   ATP + BIOT + Apo-[acetyl-CoA carboxylase] -> H+ + AMP + PPi + Holo-[acetyl-CoA carboxylase]  (cytosol)
   Genes: mca_mca_bin_173119_contig_140896_2444_1482
   KEGG R04562; MetaNetX MNXR108967

234. glycosyl hydrolase family 35 protein (rxn06751_c0), EC 3.2.1.23
   H2O + GM1 <-> Galactose + GM2  (cytosol)
   Genes: mca_mca_bin_173119_contig_169127_139_2160

235. Cyanoglycoside glucohydrolase (rxn06823_c0), EC 3.2.1.21
   H2O + Cyanoglycoside -> D-Glucose + Cyanohydrin  (cytosol)
   Genes: mca_mca_bin_173119_contig_68636_3409_4707
   KEGG R04949; MetaNetX MNXR109242

236. (E)-4-hydroxy-3-methylbut-2-en-1-yl-diphosphate:protein-disulfide (rxn06991_c0), EC 1.17.7.1, 1.17.4.3
   2-C-methyl-D-erythritol2-4-cyclodiphosphate + Protein dithiol -> H2O + 1-Hydroxy-2-methyl-2-butenyl 4-diphosphate + Protein disulfide  (cytosol)
   Genes: mca_mca_bin_173119_contig_1664_2197_1163

237. D-Amino acid dehydrogenase (rxn08291_c0), EC 1.4.99.1
   H2O + H+ + D-Alanine + FAD -> NH3 + Pyruvate + FADH2  (cytosol)
   Genes: mca_mca_bin_173119_contig_158927_761_1693

238. (S)-dihydroorotate:quinone oxidoreductase (rxn08335_c0), EC 1.3.98.1, 1.3.3.1
   S-Dihydroorotate + Ubiquinone-8 -> Orotate + Ubiquinol-8  (cytosol)
   Genes: mca_mca_bin_173119_contig_93353_1381_476

239. dihydroorotic acid (menaquinone-8) (rxn08336_c0), EC 1.3.98.1, 1.3.3.1
   S-Dihydroorotate + Menaquinone 8 -> Orotate + Menaquinol 8  (cytosol)
   Genes: mca_mca_bin_173119_contig_93353_1381_476

240. isoleucine dehydrogenase (rxn09896_c0), EC 1.4.1.9
   H2O + NAD + L-Isoleucine <-> H+ + NADH + NH3 + (R)-2-Oxo-3-methylpentanoate  (cytosol)
   Genes: mca_mca_bin_173119_contig_35183_2467_1421

241. 1-octanal dehydrogenase (NAD+) (rxn09975_c0), EC 1.2.1.3, 1.1.1.70
   H2O + NAD + octanal <-> 2 H+ + NADH + octanoate  (cytosol)
   Genes: mca_mca_bin_173119_contig_106599_1041_2027
   MetaNetX MNXR95760

242. fatty aldehyde dehydrogenase (rxn19124_c0), EC 1.2.1.3, 1.1.1.70
   H2O + NAD + 1-Octanal <-> 2 H+ + NADH + octanoate  (cytosol)
   Genes: mca_mca_bin_173119_contig_106599_1041_2027

243. Maltodextrin glucosidase (dextrin) (rxn09989_c0), EC 3.2.1.20
   5 H2O + Dextrin -> 6 D-Glucose  (cytosol)
   Genes: mca_mca_bin_173119_contig_68636_3409_4680

244. NAD kinase (GTP) (rxn10056_c0), EC 2.7.1.23
   NAD + GTP -> H+ + NADP + GDP  (cytosol)
   Genes: mca_mca_bin_173119_contig_115207_3_779

245. NAD kinase (dATP) (rxn10057_c0), EC 2.7.1.23
   NAD + dATP -> H+ + NADP + dADP  (cytosol)
   Genes: mca_mca_bin_173119_contig_115207_3_779

246. NAD kinase (dGTP) (rxn10058_c0), EC 2.7.1.23
   NAD + dGTP -> H+ + NADP + dGDP  (cytosol)
   Genes: mca_mca_bin_173119_contig_115207_3_779

247. NAD kinase (dCTP) (rxn10059_c0), EC 2.7.1.23
   NAD + dCTP -> H+ + NADP + dCDP  (cytosol)
   Genes: mca_mca_bin_173119_contig_115207_3_779

248. NAD kinase (dTTP) (rxn10060_c0), EC 2.7.1.23
   NAD + TTP -> H+ + NADP + dTDP  (cytosol)
   Genes: mca_mca_bin_173119_contig_115207_3_779

249. beta-D-Galactosyl-1,4-beta-D-glucosylceramide galactohydrolase (rxn11567_c0), EC 3.2.1.23
   H2O + LacCer -> Galactose + Glucocerebroside  (cytosol)
   Genes: mca_mca_bin_173119_contig_169127_139_2160
   KEGG R03355, R06099; MetaNetX MNXR108115

250. D-Galactosyl-N-acetyl-D-galactosaminyl-(N-acetylneuraminyl)-D- galactosyl-D-glucosylceramide galactohydrolase (rxn11612_c0), EC 3.2.1.23
   H2O + GM1 -> Galactose + GM2  (cytosol)
   Genes: mca_mca_bin_173119_contig_169127_139_2160
   KEGG R04633, R06010; MetaNetX MNXR109012

251. 6-thioinosine 5'-monophosphate:NAD+ oxidoreductase (rxn11768_c0), EC 1.1.1.205, 1.2.1.14
   H2O + NAD + 6-Thioinosine 5'-monophosphate <-> H+ + NADH + 6-Thioxanthine 5'-monophosphate  (cytosol)
   Genes: mca_mca_bin_173119_contig_179266_505_1656
   KEGG R08240; MetaNetX MNXR95106

252. butanoyl-CoA:carbon-dioxide ligase (ADP-forming) (rxn14157_c0), EC 6.4.1.3
   ATP + 4 H+ + H2CO3 + Butyryl-CoA -> ADP + Phosphate + Ethylmalonyl-CoA  (cytosol)
   Genes: mca_mca_bin_173119_contig_171993_2534_4084
   KEGG R08924; MetaNetX MNXR112415

253. 2-Aminobut-2-enoate aminohydrolase (spontaneous) (rxn14167_c0), EC 4.4.1.2
   H2O + 2-Aminobut-2-enoate -> NH3 + 2-Oxobutyrate  (cytosol)
   Genes: mca_mca_bin_173119_contig_155851_1382_2536
   KEGG R08637; MetaNetX MNXR112157

254. cellobiose glucohydrolase (rxn15007_c0), EC 3.2.1.21
   H2O + beta-Cellobiose -> 2 beta-D-Glucose  (cytosol)
   Genes: mca_mca_bin_173119_contig_68636_3409_4707

255. maltose glucohydrolase (rxn15010_c0), EC 3.2.1.20
   H2O + alpha-Maltose -> 2 ALPHA-D-GLUCOSE  (cytosol)
   Genes: mca_mca_bin_173119_contig_68636_3409_4680

256. maltose glucohydrolase (rxn15011_c0), EC 3.2.1.20
   H2O + beta-Maltose -> 2 ALPHA-D-GLUCOSE  (cytosol)
   Genes: mca_mca_bin_173119_contig_68636_3409_4680

257. cellobiose glucohydrolase (rxn15033_c0), EC 3.2.1.21
   H2O + alpha-Cellobiose -> 2 ALPHA-D-GLUCOSE  (cytosol)
   Genes: mca_mca_bin_173119_contig_68636_3409_4707

258. D-glucosamine-6-phosphate aminohydrolase (ketol isomerizing) (rxn15061_c0), EC 3.5.99.6, 5.3.1.10
   H2O + D-Glucosamine phosphate -> NH3 + 6-O-phosphonato-beta-D-fructofuranose  (cytosol)
   Genes: mca_mca_bin_173119_contig_130364_1292_570

259. sucrose glucohydrolase (rxn15067_c0), EC 3.2.1.20
   H2O + Sucrose -> beta-D-Glucose + D-Fructose  (cytosol)
   Genes: mca_mca_bin_173119_contig_68636_3409_4680

260. sucrose glucohydrolase (rxn15068_c0), EC 3.2.1.20
   H2O + Sucrose -> D-Fructose + ALPHA-D-GLUCOSE  (cytosol)
   Genes: mca_mca_bin_173119_contig_68636_3409_4680

261. Lactose galactohydrolase (rxn15136_c0), EC 3.2.1.108
   H2O + beta-Lactose -> beta-D-Glucose + beta D-Galactose  (cytosol)
   Genes: mca_mca_bin_173119_contig_169127_139_2160

262. R06099 (rxn15402_c0), EC 3.2.1.23
   H2O + LacCer -> Glucocerebroside + alpha-D-Galactose  (cytosol)
   Genes: mca_mca_bin_173119_contig_169127_139_2160

263. D-Galactosyl-N-acetyl-D-galactosaminyl-(N-acetylneuraminyl)-D- galactosyl-D-glucosylceramide galactohydrolase (rxn15483_c0), EC 3.2.1.23
   H2O + GM1 -> beta D-Galactose + GM2  (cytosol)
   Genes: mca_mca_bin_173119_contig_169127_139_2160

264. D-Galactosyl-N-acetyl-D-galactosaminyl-(N-acetylneuraminyl)-D- galactosyl-D-glucosylceramide galactohydrolase (rxn15484_c0), EC 3.2.1.23
   H2O + GM1 -> GM2 + alpha-D-Galactose  (cytosol)
   Genes: mca_mca_bin_173119_contig_169127_139_2160

265. Cyanoglycoside glucohydrolase (rxn15501_c0), EC 3.2.1.21
   H2O + Cyanoglycoside -> beta-D-Glucose + Cyanohydrin  (cytosol)
   Genes: mca_mca_bin_173119_contig_68636_3409_4707

266. Cyanoglycoside glucohydrolase (rxn15502_c0), EC 3.2.1.21
   H2O + Cyanoglycoside -> Cyanohydrin + ALPHA-D-GLUCOSE  (cytosol)
   Genes: mca_mca_bin_173119_contig_68636_3409_4707

267. beta-D-Glucosyl-2-coumarinate glucohydrolase (rxn15505_c0), EC 3.2.1.21
   H2O + beta-D-Glucosyl-2-coumarinate -> beta-D-Glucose + 2-Coumarinate  (cytosol)
   Genes: mca_mca_bin_173119_contig_68636_3409_4707

268. beta-D-Glucosyl-2-coumarinate glucohydrolase (rxn15506_c0), EC 3.2.1.21
   H2O + beta-D-Glucosyl-2-coumarinate -> 2-Coumarinate + ALPHA-D-GLUCOSE  (cytosol)
   Genes: mca_mca_bin_173119_contig_68636_3409_4707

269. Gal-beta1->3GalNAc-beta1->4Gal-beta1->4Glc-beta1->1'Cer galactohydrolase (rxn15513_c0), EC 3.2.1.23
   H2O + GA1 -> beta D-Galactose + GA2  (cytosol)
   Genes: mca_mca_bin_173119_contig_169127_139_2160

270. Gal-beta1->3GalNAc-beta1->4Gal-beta1->4Glc-beta1->1'Cer galactohydrolase (rxn15514_c0), EC 3.2.1.23
   H2O + GA1 -> GA2 + alpha-D-Galactose  (cytosol)
   Genes: mca_mca_bin_173119_contig_169127_139_2160

271. methylmalonyl-CoA carboxy-lyase (rxn15539_c0), EC 4.1.1.41, 7.2.4.3
   H+ + L-methylmalonyl-CoA -> CO2 + Propionyl-CoA  (cytosol)
   Genes: mca_mca_bin_173119_contig_171993_2549_4084 and mca_mca_bin_173119_contig_171993_5057_6100

272. 1,4-beta-D-Glucan glucohydrolase (rxn15575_c0), EC 3.2.1.21
   H2O + Cellulose -> beta-D-Glucose  (cytosol)
   Genes: mca_mca_bin_173119_contig_68636_3409_4707

273. alkaline phosphatase (rxn25123_c0), EC 3.1.3.1
   H2O + ethylphosphate -> Phosphate + Ethanol  (cytosol)
   Genes: mca_mca_bin_173119_contig_59134_1493_2299

274. TRANS-RXN0-277.cp (rxn27378_c0), EC 1.6.1.2
   NADP [cytosol] + NADH [cytosol] + H+ [extracellular space] -> H+ [cytosol] + NAD [cytosol] + NADPH [cytosol]
   Genes: mca_mca_bin_173119_contig_51642_1759_2883

275. Dihydroorotate dehydrogenase (rxn27812_c0), EC 1.3.98.1, 1.3.3.1
   O2 + S-Dihydroorotate -> H2O2 + Orotate  (cytosol)
   Genes: mca_mca_bin_173119_contig_93353_1381_476

276. 3-Butyn-1-al:NAD+ oxidoreductase (rxn33160_c0), EC 1.2.1.3, 1.1.1.70
   H2O + NAD + 3-Butyn-1-al <-> 2 H+ + NADH + 3-Butynoate  (cytosol)
   Genes: mca_mca_bin_173119_contig_106599_1041_2027

277. Lactose galactohydrolase (rxn35560_c0), EC 3.2.1.108
   H2O + beta-Lactose -> D-Glucose + Galactose  (cytosol)
   Genes: mca_mca_bin_173119_contig_169127_139_2160

278. ALDEHYDE DEHYDROGENASE (rxn38862_c0), EC 1.2.1.3, 1.1.1.70
   H2O + NAD + 2-Oxopropanal -> 2 H+ + NADH + Pyruvate  (cytosol)
   Genes: mca_mca_bin_173119_contig_106599_1041_2027

279. maltodextrin glucosidase (rxn90024_c0), EC 3.2.1.20
   3 H2O + Maltodextrin -> 4 D-Glucose  (cytosol)
   Genes: mca_mca_bin_173119_contig_68636_3409_4680

280. Extracellular cellulose degradation (rxn90112_c0), EC 3.2.1.21
   499 H2O + Cellulose-e0 -> 500 D-Glucose  (extracellular space)
   Genes: mca_mca_bin_173119_contig_68636_3409_4707